Lactobacillus perolens DSM 12744 (Tjmoutinho/Lactobacillus): Vitamin B6 metabolism
Organism: Schleiferilactobacillus perolens DSM 12744
5 reactions and 3 genes.
The model file names no subsystems; reactions are grouped by the subsystem or pathway that their identifiers have in BiGG, VMH, KEGG or MetaCyc, so a group may be only a fragment of its pathway.

1. D-erythrose 4-phosphate:NAD+ oxidoreductase (rxn01331_c), EC 1.2.1.72
   H2O + NAD + D-Erythrose4-phosphate → NADH + 2 H+ + 4-Phosphoerythronate  (cytosol)
   Genes: 1423792_._3_._peg_._2343 or 1423792_._3_._peg_._845

2. ATP:pyridoxal 5'-phosphotransferase (rxn00124_c), EC 2.7.1.35
   ATP + Pyridoxal ⇌ ADP + Pyridoxal phosphate + H+  (cytosol)
   Genes: 1423792_._3_._peg_._826

3. ATP:pyridoxine 5'-phosphotransferase (rxn01396_c), EC 2.7.1.-, 2.7.1.35
   ATP + Pyridoxol ⇌ ADP + H+ + Pyridoxine phosphate  (cytosol)
   Genes: 1423792_._3_._peg_._826

4. ATP:pyridoxal 5'-phosphotransferase (rxn01807_c), EC 2.7.1.35
   ATP + PM ⇌ ADP + H+ + Pyridoxamine phosphate  (cytosol)
   Genes: 1423792_._3_._peg_._826

5. Pyridoxal 5-phosphate synthase (rxn05144_c)
   L-Glutamine + Glyceraldehyde3-phosphate + D-Ribulose5-phosphate → 3 H2O + Phosphate + Pyridoxal phosphate + L-Glutamate + H+  (cytosol)

Genes: 1423792_._3_._peg_._2343, 1423792_._3_._peg_._845, 1423792_._3_._peg_._826